Glutathione metabolism in Enterococcus faecium VAN 345
Subsystem of AGORA2 Enterococcus faecium VAN 345, a genome-scale metabolic model of Enterococcus faecium VAN 345, version 2.01. It holds 4 reactions and 5 genes.

- L-cysteinylglycine + H2O => L-cysteine + Glycine in the cytosol. Alanyl Aminopeptidase (Cys-Gly) (EC 3.4.11.1, 3.4.11.2, 3.4.11.23, 3.4.13.-, 3.4.13.18), encoded by SM3_RS08610 or SM3_RS08125 or SM3_RS06700. Rhea 28786; KEGG R00899; MetaNetX MNXR95828.
- ATP + L-cysteine + L-glutamate => ADP + gamma-L-Glutamyl-L-cysteine + H+ + phosphate in the cytosol. Gamma-Glutamylcysteine Synthetase (EC 6.3.2.2), encoded by SM3_RS04800. Rhea 13288; KEGG R00894; MetaNetX MNXR100074.
- ATP + gamma-L-Glutamyl-L-cysteine + Glycine => ADP + Reduced glutathione + H+ + phosphate in the cytosol. Glutathione Synthetase (EC 6.3.2.3), encoded by SM3_RS04800. Rhea 13560; KEGG R00497; MetaNetX MNXR100450.
- 2 Reduced glutathione + NADP+ <=> Oxidized glutathione + H+ + NADPH in the cytosol. glutathione disulfide reductase (EC 1.8.1.7), encoded by SM3_RS06920. MetaNetX MNXR2826.